De Novo Triacylglycerol Biosynthesis TG(20:1(11Z)/15:0/20:5(5Z,8Z,11Z,14Z,17Z)) (SMP0022595, PW023470)

Organism: Homo sapiens
Category: Metabolite Pathway / Metabolic

Description:
A triglyceride (TG, triacylglycerol, TAG, or triacylglyceride) is an ester derived from glycerol and three fatty acids. Triglycerides are the main constituents of body fat in humans and other animals, as well as vegetable fat. They are also present in the blood to enable the bidirectional transference of adipose fat and blood glucose from the liver, and are a major component of human skin oils. (Wikipedia) De novo biosynthesis of triglycerides is also known as the phosphatidic acid pathway, and it is mainly associated with the liver and adipose tissue. All membrane-localized enzymes are coloured dark green in the image. First, dihydroxyacetone phosphate (or glycerone phosphate) from glycolysis is used by the cytosolic enzyme glycerol-3-phosphate dehydrogenase [NAD(+)] to synthesize sn-glycerol 3-phosphate. Second, the mitochondrial outer membrane enzyme glycerol-3-phosphate acyltransferase esterifies an acyl-group to the sn-1 position of sn-glycerol 3-phosphate to form 1-acyl-sn-glycerol 3-phosphate (lysophosphatidic acid or LPA). The next three steps are localized to the endoplasmic reticulum membrane. The enzyme 1-acyl-sn-glycerol-3-phosphate acyltransferase converts LPA into phosphatidic acid (1,2-diacyl-sn-glycerol 3-phosphate) by esterifying an acyl-group to the sn-2 position of the glycerol backbone. Next, magnesium-dependent phosphatidate phosphatase catalyzes the conversion of phosphatidic acid into diacylglycerol. Last, the enzyme diacylglycerol O-acyltransferase synthesizes triacylglycerol from diacylglycerol and a fatty acyl-CoA.

Proteins:
Glycerol-3-phosphate acyltransferase 1, mitochondrial (GPAM, Q9HCL2); Glycerol-3-phosphate dehydrogenase [NAD(+)], cytoplasmic (GPD1, P21695); 1-acyl-sn-glycerol-3-phosphate acyltransferase alpha (AGPAT1, Q99943); Diacylglycerol O-acyltransferase 1 (DGAT1, O75907); Phosphatidate phosphatase LPIN1 (LPIN1, Q14693)

Metabolites:
Coenzyme A; DG(20:1(11Z)/15:0/0:0); Dihydroxyacetone phosphate; Eicosapentaenoyl-CoA; Glycerol 3-phosphate; Gondoyl-CoA; Hydrogen Ion; LPA(20:1(11Z)/0:0); NAD; NADH; PA(20:1(11Z)/15:0); Pentadecanoyl-CoA; Phosphate; TG(20:1(11Z)/15:0/20:5(5Z,8Z,11Z,14Z,17Z)); Water

Reactions and transport:
1. NADH + Dihydroxyacetone phosphate + Hydrogen Ion => NAD + Glycerol 3-phosphate; catalysed by Glycerol-3-phosphate dehydrogenase [NAD(+)], cytoplasmic (GPD1)
2. Gondoyl-CoA + Glycerol 3-phosphate => Coenzyme A + LPA(20:1(11Z)/0:0); catalysed by Glycerol-3-phosphate acyltransferase 1, mitochondrial (GPAM)
3. LPA(20:1(11Z)/0:0) + Pentadecanoyl-CoA => Coenzyme A + PA(20:1(11Z)/15:0); catalysed by 1-acyl-sn-glycerol-3-phosphate acyltransferase alpha (AGPAT1)
4. Water + PA(20:1(11Z)/15:0) => Phosphate + DG(20:1(11Z)/15:0/0:0); catalysed by Phosphatidate phosphatase LPIN1 (LPIN1)
5. Eicosapentaenoyl-CoA + DG(20:1(11Z)/15:0/0:0) => TG(20:1(11Z)/15:0/20:5(5Z,8Z,11Z,14Z,17Z)) + Coenzyme A; catalysed by Diacylglycerol O-acyltransferase 1 (DGAT1)

Linked pathways:
Glycolysis via Dihydroxyacetone phosphate

References:
PMID 18238778, PMID 21873652, PMID 16214399, PMID 8944226, PMID 24549054, PMID 7772607, PMID 14702039, PMID 17974005